# Microbial metabolism in diverse environments - Devosia rhodophyticola (part 2 of 2)
KEGG pathway drp01120
Organism: Devosia rhodophyticola (Prokaryotes > Bacteria > Alphaproteobacteria > Devosia)
Derived from the reference map by orthology, which does not show that the pathway is active here.

Further reactions
* Pyruvate <=> Acetyl-CoA. Pyruvate + CoA + NAD+ <=> Acetyl-CoA + CO2 + NADH + H+ (R00209, EC 1.2.1.104). Catalysed by pyruvate dehydrogenase E1 component subunit alpha: pdhA (PSQ90_16320); pyruvate dehydrogenase E1 component subunit beta: PSQ90_16330; dihydrolipoyl dehydrogenase: lpdA (PSQ90_08940), lpdA (PSQ90_16345); pyruvate dehydrogenase E2 component (dihydrolipoyllysine-residue acetyltransferase): PSQ90_16335.
* Pyruvate + Succinate semialdehyde <=> 2,4-Dihydroxyhept-2-enedioate. Succinate semialdehyde + Pyruvate <=> 2,4-Dihydroxyhept-2-enedioate (R01647, EC 4.1.2.52). Catalysed by 4-hydroxy-2-oxoheptanedioate aldolase: PSQ90_13140.
* Succinate semialdehyde <=> Succinate. Succinate semialdehyde + NAD+ + H2O <=> Succinate + NADH + H+ (R00713, EC 1.2.1.16). Catalysed by succinate-semialdehyde dehydrogenase / glutarate-semialdehyde dehydrogenase: PSQ90_10860, PSQ90_13075.
* Succinate semialdehyde <=> Succinate. Succinate semialdehyde + NADP+ + H2O <=> Succinate + NADPH + H+ (R00714, EC 1.2.1.16, 1.2.1.79). Catalysed by succinate-semialdehyde dehydrogenase / glutarate-semialdehyde dehydrogenase: PSQ90_10860, PSQ90_13075.
* L-Glutamate <=> L-Glutamine. 2 L-Glutamate + NADP+ <=> L-Glutamine + 2-Oxoglutarate + NADPH + H+ (R00114, EC 1.4.1.13). Catalysed by glutamate synthase (NADPH) large chain: gltB; glutamate synthase (NADPH) small chain: PSQ90_11085.
* 2-Oxoglutarate <=> Succinyl-CoA. 2-Oxoglutarate + CoA + NAD+ <=> Succinyl-CoA + CO2 + NADH + H+ (R08549, EC 1.2.1.105). Catalysed by 2-oxoglutarate dehydrogenase E1 component: PSQ90_08915; dihydrolipoyl dehydrogenase: lpdA; 2-oxoglutarate dehydrogenase E2 component (dihydrolipoamide succinyltransferase): odhB (PSQ90_08920).
* L-Glutamate <=> L-Glutamyl-tRNA(Glu). tRNA(Glu) + L-Glutamate + ATP <=> L-Glutamyl-tRNA(Glu) + Diphosphate + AMP (R05578, EC 6.1.1.17). Catalysed by glutamyl-tRNA synthetase: gltX (PSQ90_02455), gltX (PSQ90_16955).
* (S)-4-Amino-5-oxopentanoate <=> 5-Aminolevulinate. 5-Aminolevulinate <=> (S)-4-Amino-5-oxopentanoate (R02272, EC 5.4.3.8). Catalysed by glutamate-1-semialdehyde 2,1-aminomutase: PSQ90_01770, PSQ90_10525.
* 5-Aminolevulinate <=> Porphobilinogen. 2 5-Aminolevulinate <=> Porphobilinogen + 2 H2O (R00036, EC 4.2.1.24). Catalysed by porphobilinogen synthase: hemB (PSQ90_01140).
* Porphobilinogen <=> Hydroxymethylbilane. 4 Porphobilinogen + H2O <=> Hydroxymethylbilane + 4 Ammonia (R00084, EC 2.5.1.61). Catalysed by hydroxymethylbilane synthase: PSQ90_08400.
* Hydroxymethylbilane <=> Uroporphyrinogen III. Hydroxymethylbilane <=> Uroporphyrinogen III + H2O (R03165, EC 4.2.1.75). Catalysed by uroporphyrinogen-III synthase: PSQ90_08405.
* Uroporphyrinogen III <=> Precorrin 2. 2 S-Adenosyl-L-methionine + Uroporphyrinogen III <=> 2 S-Adenosyl-L-homocysteine + Precorrin 2 (R03194, EC 2.1.1.107). Catalysed by uroporphyrin-III C-methyltransferase / precorrin-2 dehydrogenase / sirohydrochlorin ferrochelatase: cysG (PSQ90_14060); uroporphyrin-III C-methyltransferase: cobA (PSQ90_03750).
* Precorrin 2 <=> Sirohydrochlorin. Precorrin 2 + NAD+ <=> Sirohydrochlorin + NADH + H+ (R03947, EC 1.3.1.76). Catalysed by uroporphyrin-III C-methyltransferase / precorrin-2 dehydrogenase / sirohydrochlorin ferrochelatase: cysG.
* Isocitrate <=> Glyoxylate. Isocitrate <=> Succinate + Glyoxylate (R00479, EC 4.1.3.1). Catalysed by isocitrate/methylisocitrate lyase: aceA (PSQ90_05985).
* 3-Phospho-D-glycerate <=> 3-Phosphonooxypyruvate. 3-Phospho-D-glycerate + NAD+ <=> 3-Phosphonooxypyruvate + NADH + H+ (R01513, EC 1.1.1.95). Catalysed by D-3-phosphoglycerate dehydrogenase / 2-oxoglutarate reductase: serA (PSQ90_11585).
* Glycerone phosphate <=> Methylglyoxal. Glycerone phosphate <=> Methylglyoxal + Orthophosphate (R01016, EC 4.2.3.3). Catalysed by methylglyoxal synthase: PSQ90_09625.
* D-Ribose 5-phosphate <=> 5-Phospho-alpha-D-ribose 1-diphosphate. ATP + D-Ribose 5-phosphate <=> AMP + 5-Phospho-alpha-D-ribose 1-diphosphate (R01049, EC 2.7.6.1). Catalysed by ribose-phosphate pyrophosphokinase: PSQ90_12340.
* L-Serine <=> O-Acetyl-L-serine. L-Serine + Acetyl-CoA <=> O-Acetyl-L-serine + CoA (R00586, EC 2.3.1.30). Catalysed by serine O-acetyltransferase: cysE (PSQ90_14595).
* Hydrogen sulfide + O-Acetyl-L-serine <=> Acetate + L-Cysteine. O-Acetyl-L-serine + Hydrogen sulfide <=> L-Cysteine + Acetate (R00897, EC 2.5.1.47). Catalysed by cysteine synthase: PSQ90_15115.
* L-Serine <=> 5,10-Methylenetetrahydromethanopterin. L-Serine + 5,6,7,8-Tetrahydromethanopterin <=> 5,10-Methylenetetrahydromethanopterin + Glycine + H2O (R09099, EC 2.1.2.1). Catalysed by glycine hydroxymethyltransferase: PSQ90_01115.
* 2-Phospho-D-glycerate <=> 3-Phospho-D-glycerate (R01518, EC 5.4.2.11). Catalysed by 2,3-bisphosphoglycerate-dependent phosphoglycerate mutase: PSQ90_08045.
* alpha-D-Glucose 6-phosphate <=> beta-D-Fructose 6-phosphate (R02740, EC 5.3.1.9). Catalysed by glucose-6-phosphate isomerase: pgi.
* 3-Fumarylpyruvate <=> Fumarate + Pyruvate. 3-Fumarylpyruvate + H2O <=> Fumarate + Pyruvate (R01085, EC 3.7.1.20). Catalysed by fumarylpyruvate hydrolase: PSQ90_09455.
* 2,3-Dihydroxytoluene <=> 2-Hydroxy-6-keto-2,4-heptadienoate. 2,3-Dihydroxytoluene + Oxygen <=> 2-Hydroxy-6-keto-2,4-heptadienoate (R04089, EC 1.13.11.2). Catalysed by catechol 2,3-dioxygenase: PSQ90_04605.
* S-(Hydroxymethyl)glutathione <=> S-Formylglutathione. S-(Hydroxymethyl)glutathione + NAD+ <=> S-Formylglutathione + NADH + H+ (R06983, EC 1.1.1.284). Catalysed by S-(hydroxymethyl)glutathione dehydrogenase / alcohol dehydrogenase: PSQ90_15505.
* D-Gluconic acid <=> 6-Phospho-D-gluconate. ATP + D-Gluconic acid <=> ADP + 6-Phospho-D-gluconate (R01737, EC 2.7.1.12). Catalysed by gluconokinase: PSQ90_14555.
* 2-Dehydro-3-deoxy-D-gluconate <=> (4S)-4,6-Dihydroxy-2,5-dioxohexanoate. 2-Dehydro-3-deoxy-D-gluconate + NAD+ <=> (4S)-4,6-Dihydroxy-2,5-dioxohexanoate + NADH + H+ (R01542, EC 1.1.1.127). Catalysed by 2-dehydro-3-deoxy-D-gluconate 5-dehydrogenase: PSQ90_13065.
* L-Aspartate 4-semialdehyde <=> (2S,4S)-4-Hydroxy-2,3,4,5-tetrahydrodipicolinate. L-Aspartate 4-semialdehyde + Pyruvate <=> (2S,4S)-4-Hydroxy-2,3,4,5-tetrahydrodipicolinate + H2O (R10147, EC 4.3.3.7). Catalysed by 4-hydroxy-tetrahydrodipicolinate synthase: dapA (PSQ90_01225), PSQ90_05350, PSQ90_06940, PSQ90_07345.
* Ectoine <=> 5-Hydroxyectoine. Ectoine + 2-Oxoglutarate + Oxygen <=> 5-Hydroxyectoine + Succinate + CO2 (R08050, EC 1.14.11.55). Catalysed by ectoine hydroxylase: thpD (PSQ90_06490).
* 5-Hydroxyectoine <=> (2S,3S)-2-Acetamido-3-hydroxy-4-aminobutyrate. 5-Hydroxyectoine + H2O <=> (2S,3S)-2-Acetamido-3-hydroxy-4-aminobutyrate (R13638, EC 3.5.4.44). Catalysed by ectoine hydrolase: doeA.
* 3-Hydroxypimeloyl-CoA <=> 3-Oxopimeloyl-CoA. 3-Hydroxypimeloyl-CoA + NAD+ <=> 3-Oxopimeloyl-CoA + NADH + H+ (R05305, EC 1.1.1.35). Catalysed by 3-hydroxyacyl-CoA dehydrogenase / enoyl-CoA hydratase / 3-hydroxybutyryl-CoA epimerase: PSQ90_11195.
* Xanthine <=> Urate. Xanthine + NAD+ + H2O <=> Urate + NADH + H+ (R02103, EC 1.17.1.4). Catalysed by xanthine dehydrogenase small subunit: xdhA (PSQ90_12120); xanthine dehydrogenase large subunit: xdhB (PSQ90_12125).
* 5-Hydroxyisourate <=> 5-Hydroxy-2-oxo-4-ureido-2,5-dihydro-1H-imidazole-5-carboxylate. 5-Hydroxyisourate + H2O <=> 5-Hydroxy-2-oxo-4-ureido-2,5-dihydro-1H-imidazole-5-carboxylate (R06601, EC 3.5.2.17). Catalysed by 5-hydroxyisourate hydrolase: uraH (PSQ90_12115).
* (S)-Allantoin <=> Allantoate. (S)-Allantoin + H2O <=> Allantoate (R02425, EC 3.5.2.5). Catalysed by allantoinase: puuE (PSQ90_12110).
* Allantoate <=> (S)-Ureidoglycolate + Urea. Allantoate + H2O <=> (S)-Ureidoglycolate + Urea (R02422, EC 3.5.3.4). Catalysed by allantoicase: alc (PSQ90_12105).
* Urea <=> HCO3- + Ammonia. Urea + 2 H2O <=> HCO3- + 2 Ammonia (R13420, EC 3.5.1.5). Catalysed by urease subunit beta: PSQ90_13540; urease subunit gamma: PSQ90_13545.
* Ammonia <=> L-Glutamine. ATP + L-Glutamate + Ammonia <=> ADP + Orthophosphate + L-Glutamine (R00253, EC 6.3.1.2). Catalysed by glutamine synthetase: PSQ90_05455, glnA (PSQ90_15715).
* 3'-Phosphoadenylyl sulfate <=> Adenylyl sulfate. 3'-Phosphoadenylyl sulfate + H2O <=> Adenylyl sulfate + Orthophosphate (R00508, EC 3.1.3.7). Catalysed by 3'(2'), 5'-bisphosphate nucleotidase: cysQ (PSQ90_02350).
* O-Succinyl-L-homoserine + Hydrogen sulfide <=> L-Homocysteine + Succinate (R01288, EC 2.5.1.-). Catalysed by O-succinylhomoserine sulfhydrylase: metZ (PSQ90_06375).
* Thiosulfate <=> Sulfite. Thiosulfate + Cyanide ion <=> Sulfite + Thiocyanate (R01931, EC 2.8.1.1). Catalysed by thiosulfate/3-mercaptopyruvate sulfurtransferase: PSQ90_02550, sseA (PSQ90_03070).
* Parapyruvate <=> Pyruvate. Parapyruvate <=> 2 Pyruvate (R00008, EC 4.1.3.17). Catalysed by 4-hydroxy-4-methyl-2-oxoglutarate aldolase: PSQ90_07365, PSQ90_13105.
* D-Glucose 1-phosphate <=> UDP-glucose. UTP + D-Glucose 1-phosphate <=> Diphosphate + UDP-glucose (R00289, EC 2.7.7.9). Catalysed by UTP--glucose-1-phosphate uridylyltransferase: galU (PSQ90_11040).
* UDP-glucose <=> UDP-glucuronate. UDP-glucose + H2O + 2 NAD+ <=> UDP-glucuronate + 2 NADH + 2 H+ (R00286, EC 1.1.1.22). Catalysed by UDPglucose 6-dehydrogenase: PSQ90_00780.
* 4-Carboxy-4-hydroxy-2-oxoadipate <=> Pyruvate + Oxaloacetate. 4-Carboxy-4-hydroxy-2-oxoadipate <=> Oxaloacetate + Pyruvate (R00350, EC 4.1.3.17). Catalysed by 4-hydroxy-4-methyl-2-oxoglutarate aldolase: PSQ90_07365, PSQ90_13105.
* O-Phospho-L-serine <=> L-Serine. O-Phospho-L-serine + H2O <=> L-Serine + Orthophosphate (R00582, EC 3.1.3.3). Catalysed by phosphoserine phosphatase: serB (PSQ90_13890).
* Ethanol <=> Acetaldehyde. Ethanol + NAD+ <=> Acetaldehyde + NADH + H+ (R00754, EC 1.1.1.1). Catalysed by S-(hydroxymethyl)glutathione dehydrogenase / alcohol dehydrogenase: PSQ90_15505.
* D-Fructose 1-phosphate <=> Glycerone phosphate. D-Fructose 1-phosphate <=> Glycerone phosphate + D-Glyceraldehyde (R02568, EC 4.1.2.13). Catalysed by fructose-bisphosphate aldolase, class I: PSQ90_11425; fructose-bisphosphate aldolase, class II: PSQ90_10675.
* alpha-D-Glucose <=> beta-D-Glucose (R01602, EC 5.1.3.3). Catalysed by aldose 1-epimerase: PSQ90_07915, PSQ90_14890.
* beta-D-Glucose <=> D-Glucono-1,5-lactone. beta-D-Glucose + NAD+ <=> D-Glucono-1,5-lactone + NADH + H+ (R01520, EC 1.1.1.47). Catalysed by glucose 1-dehydrogenase: PSQ90_01675.
* D-Glucono-1,5-lactone <=> D-Gluconic acid. D-Glucono-1,5-lactone + H2O <=> D-Gluconic acid (R01519, EC 3.1.1.17). Catalysed by gluconolactonase: PSQ90_10930, PSQ90_13030.
* beta-D-Glucose <=> D-Glucono-1,5-lactone. beta-D-Glucose + NADP+ <=> D-Glucono-1,5-lactone + NADPH + H+ (R01521, EC 1.1.1.47). Catalysed by glucose 1-dehydrogenase: PSQ90_01675.
* D-Glucose 1-phosphate <=> alpha-D-Glucose 6-phosphate (R00959, EC 5.4.2.2). Catalysed by phosphoglucomutase: PSQ90_13490.
* myo-Inositol <=> 2,4,6/3,5-Pentahydroxycyclohexanone. myo-Inositol + NAD+ <=> 2,4,6/3,5-Pentahydroxycyclohexanone + NADH + H+ (R01183, EC 1.1.1.18). Catalysed by myo-inositol 2-dehydrogenase / D-chiro-inositol 1-dehydrogenase: PSQ90_00645, iolG (PSQ90_10840).
* 2,4,6/3,5-Pentahydroxycyclohexanone <=> 3D-3,5/4-Trihydroxycyclohexane-1,2-dione. 2,4,6/3,5-Pentahydroxycyclohexanone <=> 3D-3,5/4-Trihydroxycyclohexane-1,2-dione + H2O (R02782, EC 4.2.1.44). Catalysed by inosose dehydratase: PSQ90_10700, iolE (PSQ90_10830).
* 3D-3,5/4-Trihydroxycyclohexane-1,2-dione <=> 5-Deoxy-D-glucuronate. 3D-3,5/4-Trihydroxycyclohexane-1,2-dione + H2O <=> 5-Deoxy-D-glucuronate (R08603, EC 3.7.1.22). Catalysed by 3D-(3,5/4)-trihydroxycyclohexane-1,2-dione acylhydrolase (decyclizing): iolD (PSQ90_10690), iolD (PSQ90_10825).
* 5-Deoxy-D-glucuronate <=> 2-Deoxy-5-keto-D-gluconic acid (R08503, EC 5.3.1.30). Catalysed by 5-deoxy-glucuronate isomerase: PSQ90_10680, iolB (PSQ90_10835).
* 2-Deoxy-5-keto-D-gluconic acid <=> 2-Deoxy-5-keto-D-gluconic acid 6-phosphate. 2-Deoxy-5-keto-D-gluconic acid + ATP <=> 2-Deoxy-5-keto-D-gluconic acid 6-phosphate + ADP (R05661, EC 2.7.1.92). Catalysed by 5-dehydro-2-deoxygluconokinase: iolC (PSQ90_10685), iolC (PSQ90_10820).
* D-Glucuronate <=> D-Fructuronate (R01482, EC 5.3.1.12). Catalysed by glucuronate isomerase: uxaC.
* Pyridoxine <=> Pyridoxal. Pyridoxine + NADP+ <=> Pyridoxal + NADPH + H+ (R01708, EC 1.1.1.65). Catalysed by pyridoxine 4-dehydrogenase: PSQ90_10270.
* Pyridoxamine <=> Pyridoxal. Pyridoxamine + H2O + Oxygen <=> Pyridoxal + Ammonia + Hydrogen peroxide (R01710, EC 1.4.3.5). Catalysed by pyridoxamine 5'-phosphate oxidase: pdxH (PSQ90_03300).
* Pyridoxine <=> Pyridoxal. Pyridoxine + Oxygen <=> Pyridoxal + Hydrogen peroxide (R01711, EC 1.4.3.5). Catalysed by pyridoxamine 5'-phosphate oxidase: pdxH.
* O-Phospho-L-homoserine <=> L-Threonine. O-Phospho-L-homoserine + H2O <=> L-Threonine + Orthophosphate (R01466, EC 4.2.3.1). Catalysed by threonine synthase: thrC (PSQ90_03570).
* L-Threonine <=> Glycine. L-Threonine <=> Glycine + Acetaldehyde (R00751, EC 4.1.2.48). Catalysed by threonine aldolase: ltaE (PSQ90_12730).
* L-Homoserine <=> L-Aspartate 4-semialdehyde. L-Homoserine + NAD+ <=> L-Aspartate 4-semialdehyde + NADH + H+ (R01773, EC 1.1.1.3). Catalysed by homoserine dehydrogenase: PSQ90_00825.
* L-Homoserine <=> L-Aspartate 4-semialdehyde. L-Homoserine + NADP+ <=> L-Aspartate 4-semialdehyde + NADPH + H+ (R01775, EC 1.1.1.3). Catalysed by homoserine dehydrogenase: PSQ90_00825.
* L-Homoserine <=> O-Succinyl-L-homoserine. Succinyl-CoA + L-Homoserine <=> CoA + O-Succinyl-L-homoserine (R01777, EC 2.3.1.46). Catalysed by homoserine O-succinyltransferase/O-acetyltransferase: metA (PSQ90_14115).
* (S)-Lactaldehyde <=> (S)-Lactate. (S)-Lactaldehyde + NAD+ + H2O <=> (S)-Lactate + NADH + H+ (R01446, EC 1.2.1.22). Catalysed by lactaldehyde dehydrogenase / glycolaldehyde dehydrogenase: PSQ90_13050.
* L-Rhamnonate <=> 2-Dehydro-3-deoxy-L-rhamnonate. L-Rhamnonate <=> 2-Dehydro-3-deoxy-L-rhamnonate + H2O (R03774, EC 4.2.1.90). Catalysed by L-rhamnonate dehydratase: rhmD (PSQ90_04435), PSQ90_05225.
* 2-Dehydro-3-deoxy-L-rhamnonate <=> 2,4-Diketo-3-deoxy-L-fuconate. 2-Dehydro-3-deoxy-L-rhamnonate + NAD+ <=> 2,4-Diketo-3-deoxy-L-fuconate + NADH + H+ (R11339, EC 1.1.1.401). Catalysed by 2-dehydro-3-deoxy-L-rhamnonate dehydrogenase (NAD+): PSQ90_03995.
* D-Mannonate <=> D-Fructuronate. D-Mannonate + NAD+ <=> D-Fructuronate + NADH + H+ (R02454, EC 1.1.1.57). Catalysed by fructuronate reductase: PSQ90_04590.
* epsilon-Caprolactone <=> 6-Hydroxyhexanoic acid. epsilon-Caprolactone + H2O <=> 6-Hydroxyhexanoic acid (R03751, EC 3.1.1.17). Catalysed by gluconolactonase: PSQ90_10930, PSQ90_13030.
* LL-2,6-Diaminoheptanedioate <=> meso-2,6-Diaminoheptanedioate (R02735, EC 5.1.1.7). Catalysed by diaminopimelate epimerase: dapF (PSQ90_08350).
* meso-2,6-Diaminoheptanedioate <=> L-Lysine. meso-2,6-Diaminoheptanedioate <=> L-Lysine + CO2 (R00451, EC 4.1.1.20). Catalysed by diaminopimelate decarboxylase: lysA (PSQ90_09800).
* (2E)-5-Methylhexa-2,4-dienoyl-CoA <=> 3-Hydroxy-5-methylhex-4-enoyl-CoA. (2E)-5-Methylhexa-2,4-dienoyl-CoA + H2O <=> 3-Hydroxy-5-methylhex-4-enoyl-CoA (R08093, EC 4.2.1.17). Catalysed by 3-hydroxyacyl-CoA dehydrogenase / enoyl-CoA hydratase / 3-hydroxybutyryl-CoA epimerase: PSQ90_11195.
* 3-Hydroxy-5-methylhex-4-enoyl-CoA <=> 5-Methyl-3-oxo-4-hexenoyl-CoA. 3-Hydroxy-5-methylhex-4-enoyl-CoA + NAD+ <=> 5-Methyl-3-oxo-4-hexenoyl-CoA + NADH + H+ (R08094, EC 1.1.1.35). Catalysed by 3-hydroxyacyl-CoA dehydrogenase / enoyl-CoA hydratase / 3-hydroxybutyryl-CoA epimerase: PSQ90_11195.
* O-Phospho-L-serine <=> 3-Phosphonooxypyruvate. O-Phospho-L-serine + 2-Oxoglutarate <=> 3-Phosphonooxypyruvate + L-Glutamate (R04173, EC 2.6.1.52). Catalysed by phosphoserine aminotransferase: PSQ90_11580.
* 2,3,4,5-Tetrahydrodipicolinate <=> (2S,4S)-4-Hydroxy-2,3,4,5-tetrahydrodipicolinate. 2,3,4,5-Tetrahydrodipicolinate + NAD+ + H2O <=> (2S,4S)-4-Hydroxy-2,3,4,5-tetrahydrodipicolinate + NADH + H+ (R04198, EC 1.17.1.8). Catalysed by 4-hydroxy-tetrahydrodipicolinate reductase: dapB (PSQ90_08040).
* 2,3,4,5-Tetrahydrodipicolinate <=> (2S,4S)-4-Hydroxy-2,3,4,5-tetrahydrodipicolinate. 2,3,4,5-Tetrahydrodipicolinate + NADP+ + H2O <=> (2S,4S)-4-Hydroxy-2,3,4,5-tetrahydrodipicolinate + NADPH + H+ (R04199, EC 1.17.1.8). Catalysed by 4-hydroxy-tetrahydrodipicolinate reductase: dapB.
* 2,3,4,5-Tetrahydrodipicolinate <=> N-Succinyl-2-L-amino-6-oxoheptanedioate. Succinyl-CoA + 2,3,4,5-Tetrahydrodipicolinate + H2O <=> CoA + N-Succinyl-2-L-amino-6-oxoheptanedioate (R04365, EC 2.3.1.117). Catalysed by 2,3,4,5-tetrahydropyridine-2,6-dicarboxylate N-succinyltransferase: dapD (PSQ90_04660).
* N-Succinyl-LL-2,6-diaminoheptanedioate <=> N-Succinyl-2-L-amino-6-oxoheptanedioate. N-Succinyl-LL-2,6-diaminoheptanedioate + 2-Oxoglutarate <=> N-Succinyl-2-L-amino-6-oxoheptanedioate + L-Glutamate (R04475, EC 2.6.1.17). Catalysed by acetylornithine/N-succinyldiaminopimelate aminotransferase: PSQ90_06105.
* 3-Sulfocatechol <=> 2-Hydroxymuconate. 3-Sulfocatechol + Oxygen + H2O <=> 2-Hydroxymuconate + Sulfite (R07795, EC 1.13.11.2). Catalysed by catechol 2,3-dioxygenase: PSQ90_04605.
* Chloroacetaldehyde <=> Chloroacetic acid. Chloroacetaldehyde + NAD+ + H2O <=> Chloroacetic acid + NADH + H+ (R05286, EC 1.2.1.3). Catalysed by aldehyde dehydrogenase (NAD+): PSQ90_04850.
* Chloroacetic acid <=> Glycolate. Chloroacetic acid + H2O <=> Glycolate + Hydrochloric acid (R05287, EC 3.8.1.2). Catalysed by 2-haloacid dehalogenase: PSQ90_04825, PSQ90_05990.
* trans-3-Chloro-2-propene-1-ol <=> trans-3-Chloroallyl aldehyde. trans-3-Chloro-2-propene-1-ol + NAD+ <=> trans-3-Chloroallyl aldehyde + NADH + H+ (R05233, EC 1.1.1.1). Catalysed by S-(hydroxymethyl)glutathione dehydrogenase / alcohol dehydrogenase: PSQ90_15505.
* trans-3-Chloroallyl aldehyde <=> trans-3-Chloroacrylic acid. trans-3-Chloroallyl aldehyde + H2O <=> trans-3-Chloroacrylic acid + 2 H+ (R05237, EC 1.2.1.3). Catalysed by aldehyde dehydrogenase (NAD+): PSQ90_04850.
* cis-3-Chloro-2-propene-1-ol <=> cis-3-Chloroallyl aldehyde. cis-3-Chloro-2-propene-1-ol + NAD+ <=> cis-3-Chloroallyl aldehyde + NADH + H+ (R05234, EC 1.1.1.1). Catalysed by S-(hydroxymethyl)glutathione dehydrogenase / alcohol dehydrogenase: PSQ90_15505.
* cis-3-Chloroallyl aldehyde <=> cis-3-Chloroacrylic acid. cis-3-Chloroallyl aldehyde + H2O <=> cis-3-Chloroacrylic acid + 2 H+ (R05238, EC 1.2.1.3). Catalysed by aldehyde dehydrogenase (NAD+): PSQ90_04850.
* 3-Vinylcatechol <=> 2-Hydroxy-6-oxoocta-2,4,7-trienoate. 3-Vinylcatechol + Oxygen <=> 2-Hydroxy-6-oxoocta-2,4,7-trienoate (R05404, EC 1.13.11.2). Catalysed by catechol 2,3-dioxygenase: PSQ90_04605.
* Phenylacetaldehyde <=> Phenylacetic acid. Phenylacetaldehyde + NAD+ + H2O <=> Phenylacetic acid + NADH + H+ (R02536, EC 1.2.1.39). Catalysed by phenylacetaldehyde dehydrogenase: PSQ90_02055.
* 4-Chlorocatechol <=> 5-Chloro-2-hydroxymuconic semialdehyde. 4-Chlorocatechol + Oxygen <=> 5-Chloro-2-hydroxymuconic semialdehyde (R05406, EC 1.13.11.2). Catalysed by catechol 2,3-dioxygenase: PSQ90_04605.
* Urea-1-carboxylate <=> CO2. Urea-1-carboxylate + H2O <=> 2 CO2 + 2 Ammonia (R00005, EC 3.5.1.54). Catalysed by allophanate hydrolase: PSQ90_16595.
* D-Mannonate <=> 2-Dehydro-3-deoxy-D-gluconate. D-Mannonate <=> 2-Dehydro-3-deoxy-D-gluconate + H2O (R05606, EC 4.2.1.8). Catalysed by mannonate dehydratase: PSQ90_01610, PSQ90_09165, uxuA (PSQ90_11885); mannonate dehydratase: PSQ90_09160.
* 4-Hydroxyphenacyl alcohol <=> 4-Hydroxybenzoate. 4-Hydroxyphenacyl alcohol + Oxygen <=> 4-Hydroxybenzoate + Formate (R01305, EC 1.13.11.41). Catalysed by 2,4'-dihydroxyacetophenone dioxygenase: PSQ90_01620.
* 1-Hydroxymethylnaphthalene <=> 1-Naphthaldehyde. 1-Hydroxymethylnaphthalene + NAD+ <=> 1-Naphthaldehyde + NADH + H+ (R06917, EC 1.1.1.1). Catalysed by S-(hydroxymethyl)glutathione dehydrogenase / alcohol dehydrogenase: PSQ90_15505.
* (2-Naphthyl)methanol <=> 2-Naphthaldehyde. (2-Naphthyl)methanol + NAD+ <=> 2-Naphthaldehyde + NADH + H+ (R06927, EC 1.1.1.1). Catalysed by S-(hydroxymethyl)glutathione dehydrogenase / alcohol dehydrogenase: PSQ90_15505.
* L-Fucose <=> L-Fucono-1,5-lactone. L-Fucose + NAD+ <=> L-Fucono-1,5-lactone + NADH + H+ (R08926, EC 1.1.1.122). Catalysed by D-threo-aldose 1-dehydrogenase: PSQ90_04405, PSQ90_05195, PSQ90_13015, PSQ90_13130.
* L-Fucono-1,5-lactone <=> L-Fuconate. L-Fucono-1,5-lactone + H2O <=> L-Fuconate (R10689, EC 3.1.1.120). Catalysed by L-fucono-1,5-lactonase: PSQ90_09960.
* L-Fuconate <=> 2-Dehydro-3-deoxy-L-fuconate. L-Fuconate <=> 2-Dehydro-3-deoxy-L-fuconate + H2O (R03688, EC 4.2.1.68). Catalysed by L-fuconate dehydratase: PSQ90_13255.
* 2-Dehydro-3-deoxy-L-fuconate <=> 2,4-Diketo-3-deoxy-L-fuconate. 2-Dehydro-3-deoxy-L-fuconate + NAD+ <=> 2,4-Diketo-3-deoxy-L-fuconate + NADH + H+ (R10690, EC 1.1.1.434). Catalysed by 2-dehydro-3-deoxy-L-fuconate 4-dehydrogenase: PSQ90_04630.
* 1D-chiro-Inositol <=> 1-Keto-D-chiro-inositol. 1D-chiro-Inositol + NAD+ <=> 1-Keto-D-chiro-inositol + NADH + H+ (R09951, EC 1.1.1.369). Catalysed by myo-inositol 2-dehydrogenase / D-chiro-inositol 1-dehydrogenase: PSQ90_00645, iolG.
* Methanesulfonic acid <=> Sulfite. Methanesulfonic acid + Reduced FMN + Oxygen <=> FMN + Sulfite + H2O + Formaldehyde (R10206, EC 1.14.14.34, 1.14.14.5). Catalysed by FMN reductase: msuE (PSQ90_00160).

Other genes on the map
* PSQ90_10905: RbsD/FucU domain-containing protein [K02431; EC 5.1.3.29]
* PSQ90_14055: 2Fe-2S iron-sulfur cluster-binding protein [K04755]
* PSQ90_14085: 2Fe-2S iron-sulfur cluster-binding protein [K04755]
* PSQ90_11870: cupin domain-containing protein [K26933; EC 4.2.99.25]

Modules complete in this genome
* Ectoine biosynthesis, aspartate => ectoine (M00033)
* Pentose phosphate pathway (Pentose phosphate cycle) (M00004)
* Pentose phosphate pathway, oxidative phase, glucose-6P => ribulose-5P (M00006)
* Pentose phosphate pathway, non-oxidative phase, fructose-6P => ribose-5P (M00007)
* Entner-Doudoroff pathway, glucose-6P => glyceraldehyde-3P + pyruvate (M00008)
* CAM (Crassulacean acid metabolism), light (M00169)

Related pathways
* Glycolysis / Gluconeogenesis; Citrate cycle (TCA cycle); Pentose phosphate pathway; Fructose and mannose metabolism; Ascorbate and aldarate metabolism; Purine metabolism; Glycine, serine and threonine metabolism; Lysine biosynthesis; Lysine degradation; Tyrosine metabolism; Phenylalanine metabolism; Chlorocyclohexane and chlorobenzene degradation; Benzoate degradation; Phosphonate and phosphinate metabolism; Inositol phosphate metabolism; Pyruvate metabolism; Xylene degradation; Chloroalkane and chloroalkene degradation; Naphthalene degradation; Glyoxylate and dicarboxylate metabolism; Styrene degradation; Methane metabolism; Carbon fixation by Calvin cycle; Other carbon fixation pathways; Vitamin B6 metabolism; Nicotinate and nicotinamide metabolism; Atrazine degradation; Pinene, camphor and geraniol degradation; Nitrogen metabolism; Sulfur metabolism; Caprolactam degradation
